One subsystem of Ralstonia solanacearum (kerima01/FluxAnalysis_Ralstonia), a genome-scale metabolic model of Ralstonia solanacearum: 16 reactions and 44 genes.

1. Plant cell wall binding Expansin
   Cellulose + Protein Expansin like => Complex cellulose Expansin LPS  (extracellular)
   Genes: RSc0818

2. Plant cell wall binding RSp1180 act
   Plant Cell Wall generic structure + Protein RSp1180 adhesin like protein pili associated activated => Plant Cell Wall generic structure bounded to bacterial cell pili via the protein  (extracellular)
   Genes: (RSp1180 and RSc0720 and RSc0723 and RSc2825 and RSc2972 and RSc0726 and RSc2975 and RSc2826 and RSc0718 and RSc2973 and RSc0557 and RSc2974 and RSc0716 and RSc0727 and RSc0719 and RSc1213 and RSc0724 and RSc2827 and RSc0558 and RSc0722 and RSc1786 and RSc2971 and RSc0717 and RSc0725) or (RSc2974 and RSp1180 and RSp1291 and RSp1287 and RSp1289 and RSc1213 and RSc2825 and RSc2972 and RSc2827 and RSc0558 and RSc2975 and RSc2826 and RSp1288 and RSc2973 and RSc0557 and RSp1290 and RSc1786 and RSc2971)

3. Plant cell wall binding RSc3188
   Plant Cell Wall generic structure + Protein RSc3188 hemagglutinin like => Plant Cell Wall generic structure bounded to bacterial cell LPS via the protein  (extracellular)
   Genes: RSc3188

4. D Mannose binding lectin RSIIL
   Protein_Rsl2 + Plant Cell Wall generic structure including D Mannose => Plant Cell Wall generic structure including D Mannose bounded to the lectine Rsl2  (extracellular)
   Genes: RSc3288

5. Plant cell wall binding RSp0294 act
   Protein RSp0294 putative calcium binding hemolysin activated + Plant Cell Wall generic structure => Plant Cell Wall generic structure bounded to the protein RSp0294 in activated form  (extracellular)
   Genes: RSp0294

6. Plant cell wall binding adhesin
   Protein RSp1073 hemagglutinin like + Plant Cell Wall generic structure => Plant Cell Wall generic structure bounded to bacterial cell LPS via the protein  (extracellular)
   Genes: RSp1073

7. Plant cell wall binding RSp1071
   Plant Cell Wall generic structure + Protein RSp1071 hemagglutinin like => Plant Cell Wall generic structure bounded to bacterial cell LPS via the protein  (extracellular)
   Genes: RSp1071

8. Plant cell wall binding RSc0246 act
   Plant Cell Wall generic structure + Protein RSc0246 putative calcium binding hemolysin activated => Plant Cell Wall generic structure bounded to the protein RSc0246 in activated form  (extracellular)
   Genes: RSc0246

9. L fucose binding lectin RSL
   Plant Cell Wall generic structure including L Fucose + Protein_Rsl => Plant Cell Wall generic structure including L Fucose bounded to the lectine Rsl  (extracellular)
   Genes: RSc2107

10. Plant cell wall binding RSp0540
   Protein RSp0540 hemagglutinin like + Plant Cell Wall generic structure => Plant Cell Wall generic structure bounded to bacterial cell LPS via the protein  (extracellular)
   Genes: RSp0540

11. Plant cell wall binding RSp1539
   Plant Cell Wall generic structure + Protein RSp1539 hemagglutinin like => Plant Cell Wall generic structure bounded to bacterial cell LPS via the protein  (extracellular)
   Genes: RSp1539

12. Plant cell wall binding RSp1545
   Plant Cell Wall generic structure + Protein RSp1545 hemagglutinin like => Plant Cell Wall generic structure bounded to bacterial cell LPS via the protein  (extracellular)
   Genes: RSp1545

13. Plant cell wall binding RSc0104 act
   Plant Cell Wall generic structure + Protein RSc0104 putative calcium binding hemolysin activated => Plant Cell Wall generic structure bounded to the protein RSc0104 in activated form  (extracellular)
   Genes: RSc0104

14. Plant cell wall binding RSp0295 act
   Plant Cell Wall generic structure + Protein RSp0295 putative calcium binding hemolysin activated => Plant Cell Wall generic structure bounded to the protein RSp0295 in activated form  (extracellular)
   Genes: RSp0295

15. Plant cell wall binding RSc0249 act
   Protein RSc0249 putative calcium binding hemolysin activated + Plant Cell Wall generic structure => Plant Cell Wall generic structure bounded to the protein RSc0249 in activated form  (extracellular)
   Genes: RSc0249

16. Plant cell wall binding RSc0102 act
   Plant Cell Wall generic structure + Protein RSc0102 putative calcium binding hemolysin activated => Plant Cell Wall generic structure bounded to the protein RSc0102 in activated form  (extracellular)
   Genes: RSc0102

Subsystem: plant cell wall attachment